Pseudomonas_E_sp_S3_bc03_testmultiplegenomes (TheMEMOLab/SalmonMicrobialGenomeAtlas_SMGA): Nitrogen metabolism
Organism: an organism or community that the file does not name
5 reactions and 8 genes.
The model file names no subsystems; reactions are grouped by the subsystem or pathway that their identifiers have in BiGG, VMH, KEGG or MetaCyc, so a group may be only a fragment of its pathway.

- H+ + Bicarbonate ⇌ H2O + CO2 in the cytosol. carbonate hydro lyase carbon dioxide forming (EC 4.2.1.1), encoded by (Pseudomonas_E_sp._S3_bc03__testmultiplegenomes.RAST.CDS.3766 or Pseudomonas_E_sp._S3_bc03__testmultiplegenomes.RAST.CDS.368 or Pseudomonas_E_sp._S3_bc03__testmultiplegenomes.RAST.CDS.2618) or Pseudomonas_E_sp._S3_bc03__testmultiplegenomes.RAST.CDS.290.
- 5 H+ + 3 NADH + Nitrite → 2 H2O + Ammonium + 3 NAD+ in the cytosol. NIRBD RXNc (EC 1.6.6.-, 1.7.1.15, 1.7.1.4), encoded by Pseudomonas_E_sp._S3_bc03__testmultiplegenomes.RAST.CDS.828 and Pseudomonas_E_sp._S3_bc03__testmultiplegenomes.RAST.CDS.829 and Pseudomonas_E_sp._S3_bc03__testmultiplegenomes.RAST.CDS.827.
- 5 H+ + 3 NADPH + Nitrite → 2 H2O + Ammonium + 3 NADP+ in the cytosol. Nitrite reductase NADPH (EC 1.7.1.4), encoded by Pseudomonas_E_sp._S3_bc03__testmultiplegenomes.RAST.CDS.828 or Pseudomonas_E_sp._S3_bc03__testmultiplegenomes.RAST.CDS.827.
- H+ + Bicarbonate + Cyanate ⇌ CO2 + cbmt in the cytosol. Cyanate C N lyase (EC 4.2.1.104), encoded by Pseudomonas_E_sp._S3_bc03__testmultiplegenomes.RAST.CDS.367.
- 2 H+ + cbmt → CO2 + Ammonium in the cytosol. carbamate hydro lyase (EC 3.5.1.110, 4.2.1.104), encoded by unknown gene.